One subsystem of SRR9220134.asm1 (Gibbons-Lab/2021_microbiome_course_data), a genome-scale metabolic model of an organism or community that the file does not name: 3 reactions and 4 genes.
The model file names no subsystems; reactions are grouped by the subsystem or pathway that their identifiers have in BiGG, VMH, KEGG or MetaCyc, so a group may be only a fragment of its pathway.

reaction | equation | compartment | EC | gene rule | PMID
Glutathione peroxidase | 2 Reduced glutathione + Hydrogen peroxide → Oxidized glutathione + 2 H2O | extracellular space | 1.11.1.9 | k141_109_19 | -
Glutathione peridoxase | 2 Reduced glutathione + Hydrogen peroxide → Oxidized glutathione + 2 H2O | cytosol | 1.11.1.9 | k141_109_19 or k141_179_22 or k141_224_41 | -
Glutathione hydralase (periplasmic) | Reduced glutathione + H2O → Cys Gly + L-Glutamate | cytosol | 3.4.19.13 | k141_178_105 | -

Subsystem: Glutathione metabolism